Glycolysis / Gluconeogenesis in Clostridium botulinum (strain Eklund 17B / Type B)
Subsystem of Path2Models BMID000000140673, a genome-scale metabolic model of Clostridium botulinum (strain Eklund 17B / Type B). It holds 41 reactions and 69 genes.
The model assigns no subsystems; reactions are grouped by the KEGG pathway of their KEGG reaction, so a group may be only a fragment of its pathway. Arrows are two-way because the pipeline did not curate directions.

- D-fructofuranose 1,6-bisphosphate(4-) <=> D-glyceraldehyde 3-phosphate + glycerone phosphate in the intracellular. D-fructose-1,6-bisphosphate D-glyceraldehyde-3-phosphate-lyase (glycerone-phosphate-forming) (EC 4.1.2.13), encoded by CLL_A1301 or CLL_A3113 or MetaCyc_GJ4H_1295_MONOMER or MetaCyc_GJ4H_3101_MONOMER.
- H(+) + NADH(2-) + 3-phosphonato-D-glyceroyl phosphate(4-) <=> D-glyceraldehyde 3-phosphate + NAD(+) + phosphate in the intracellular. D-glyceraldehyde-3-phosphate:NAD+ oxidoreductase (phosphorylating) (EC 1.2.1.12, 1.2.1.13, 1.2.1.59), encoded by CLL_A3066 or MetaCyc_GJ4H_3054_MONOMER.
- glycerone phosphate <=> D-glyceraldehyde 3-phosphate in the intracellular. D-glyceraldehyde-3-phosphate aldose-ketose-isomerase (EC 5.3.1.1), encoded by CLL_A3064 or MetaCyc_GJ4H_3052_MONOMER.
- H2O + NADP(+) + D-glyceraldehyde 3-phosphate <=> 2 H(+) + 3-phospho-D-glycerate + NADPH in the intracellular. D-glyceraldehyde 3-phosphate:NADP+ oxidoreductase (EC 1.2.1.9), encoded by CLL_A2040.
- 3-phospho-D-glycerate <=> 2-phospho-D-glycerate in the intracellular. 2-Phospho-D-glycerate 2,3-phosphomutase (EC 5.4.2.1, 5.4.2.4), encoded by CLL_A3058 or CLL_A3396 or MetaCyc_GJ4H_2296_MONOMER or MetaCyc_GJ4H_2909_MONOMER or MetaCyc_GJ4H_3384_MONOMER or MetaCyc_GJ4H_3046_MONOMER.
- H2O + phosphoenolpyruvate <=> 2-phospho-D-glycerate in the intracellular. 2-phospho-D-glycerate hydro-lyase (phosphoenolpyruvate-forming) (EC 4.2.1.11), encoded by CLL_A3055 or MetaCyc_GJ4H_3043_MONOMER.
- 3-phosphonato-D-glyceroyl phosphate(4-) + ADP <=> 3-phospho-D-glycerate + ATP in the intracellular. ATP:3-phospho-D-glycerate 1-phosphotransferase (EC 2.7.2.3), encoded by CLL_A3065 or MetaCyc_GJ4H_3053_MONOMER.
- 2 H(+) + 3-phospho-D-glycerate + 2 reduced ferredoxin <=> 2 oxidized ferredoxin + H2O + D-glyceraldehyde 3-phosphate in the intracellular. D-glyceraldehyde-3-phosphate:ferredoxin oxidoreductase (EC 1.2.7.5, 1.2.7.6), encoded by CLL_A2040.
- H(+) + 3-phosphonato-D-glyceroyl phosphate(4-) + NADPH <=> NADP(+) + D-glyceraldehyde 3-phosphate + phosphate in the intracellular. D-glyceraldehyde-3-phosphate:NADP+ oxidoreductase (phosphorylating) (EC 1.2.1.13, 1.2.1.59), encoded by CLL_A3066.
- H2O + NADP(+) + acetaldehyde <=> 2 H(+) + acetate + NADPH in the intracellular. Acetaldehyde:NADP+ oxidoreductase (EC 1.2.1.3, 1.2.1.4, 1.2.1.5), encoded by CLL_A1665.
- H2O + acetaldehyde + NAD(+) <=> 2 H(+) + NADH(2-) + acetate in the intracellular. Acetaldehyde:NAD+ oxidoreductase (EC 1.17.1.4, 1.2.1.18, 1.2.1.19, 1.2.1.21, 1.2.1.22, 1.2.1.24, 1.2.1.28, 1.2.1.3, 1.2.1.31, 1.2.1.32, 1.2.1.36, 1.2.1.39, 1.2.1.41, 1.2.1.46, 1.2.1.47, 1.2.1.48, 1.2.1.5, 1.2.1.69, 1.2.1.8, 1.5.1.12), encoded by CLL_A1665.
- diphosphate(3-) + AMP + acetyl-CoA(4-) <=> CoA + acetate + ATP in the intracellular. Acetate:CoA ligase (AMP-forming) (EC 6.2.1.1), encoded by MetaCyc_GJ4H_681_MONOMER.
- CoA + acetate + ATP <=> acetyl-CoA(4-) + ADP + phosphate in the intracellular. Acetate:CoA ligase (ADP-forming) (EC 6.2.1.13), encoded by MetaCyc_GJ4H_1108_MONOMER.
- H(+) + CO(2) + reduced ferredoxin + acetyl-CoA(4-) <=> CoA + oxidized ferredoxin + pyruvate in the intracellular. pyruvate:ferredoxin 2-oxidoreductase (CoA-acetylating) (EC 1.2.7.-, 1.2.7.1), encoded by CLL_A0790 or CLL_A2353 or CLL_A1453 or CLL_A1513 or CLL_A1841 or CLL_A2573 or CLL_A3389 or MetaCyc_GJ4H_784_MONOMER or MetaCyc_GJ4H_2343_MONOMER.
- H(+) + NADH(2-) + pyruvate <=> (S)-lactate + NAD(+) in the intracellular. (S)-Lactate:NAD+ oxidoreductase (EC 1.1.1.27), encoded by CLL_A2569 or CLL_A3511 or MetaCyc_GJ4H_2558_MONOMER or MetaCyc_GJ4H_3493_MONOMER.
- H(+) + NADH(2-) + Enzyme N6-(lipoyl)lysine <=> dihydrolipoylprotein + NAD(+) in the intracellular. enzyme N6-(dihydrolipoyl)lysine:NAD+ oxidoreductase (EC 1.8.1.4), encoded by CLL_A3389.
- dihydrolipoylprotein + acetyl-CoA(4-) <=> CoA + [Dihydrolipoyllysine-residue acetyltransferase] S-acetyldihydrolipoyllysine in the intracellular. acetyl-CoA:enzyme N6-(dihydrolipoyl)lysine S-acetyltransferase (EC 2.3.1.12), encoded by CLL_A3389.
- H(+) + [Dihydrolipoyllysine-residue acetyltransferase] S-acetyldihydrolipoyllysine + Thiamine diphosphate <=> 2-Hydroxyethyl-ThPP + Enzyme N6-(lipoyl)lysine in the intracellular. R03270 (EC 1.2.4.1), encoded by CLL_A3389.
- H(+) + H(+) + pyruvate + Thiamine diphosphate <=> CO(2) + 2-Hydroxyethyl-ThPP in the intracellular. pyruvate:thiamin diphosphate acetaldehydetransferase (decarboxylating) (EC 1.2.4.1, 2.2.1.6, 4.1.1.1), encoded by CLL_A0321 or CLL_A0326 or CLL_A0726 or CLL_A0727 or CLL_A2334 or CLL_A3272 or CLL_A3389.
- CO(2) + ADP + phosphoenolpyruvate <=> ATP + oxaloacetate in the intracellular. ATP:oxaloacetate carboxy-lyase (transphosphorylating;phosphoenolpyruvate-forming) (EC 4.1.1.49), no gene assigned.
- H(+) + NADH(2-) + acetaldehyde <=> ethanol + NAD(+) in the intracellular. ethanol:NAD+ oxidoreductase (EC 1.1.1.1, 1.1.1.6, 1.1.1.71, 1.1.1.78), encoded by MetaCyc_GJ4H_2991_MONOMER.
- H(+) + NADPH + acetaldehyde <=> ethanol + NADP(+) in the intracellular. Ethanol:NADP+ oxidoreductase (EC 1.1.1.1, 1.1.1.184, 1.1.1.191, 1.1.1.2, 1.1.1.21, 1.1.1.215, 1.1.1.263, 1.1.1.265, 1.1.1.283, 1.1.1.71, 1.1.1.72, 1.1.1.79, 1.1.1.91), encoded by MetaCyc_GJ4H_1788_MONOMER.
- pyruvate + ATP <=> H(+) + ADP + phosphoenolpyruvate in the intracellular. ATP:pyruvate 2-O-phosphotransferase (EC 2.7.1.40), encoded by CLL_A0557 or CLL_A2841 or CLL_A3336 or CLL_A0992 or MetaCyc_GJ4H_553_MONOMER or MetaCyc_GJ4H_2829_MONOMER or MetaCyc_GJ4H_3324_MONOMER.
- H(+) + D-fructofuranose 1,6-bisphosphate(4-) + ADP <=> ATP + beta-D-fructofuranose 6-phosphate(2-) in the intracellular. ATP:D-fructose-6-phosphate 1-phosphotransferase (EC 2.7.1.11), encoded by CLL_A0769 or CLL_A3337 or CLL_A2533 or MetaCyc_GJ4H_763_MONOMER or MetaCyc_GJ4H_3325_MONOMER.
- H2O + D-fructofuranose 1,6-bisphosphate(4-) <=> beta-D-fructofuranose 6-phosphate(2-) + phosphate in the intracellular. D-Fructose-1,6-bisphosphate 1-phosphohydrolase (EC 3.1.3.11), encoded by CLL_A2533 or CLL_A0769 or CLL_A3337 or MetaCyc_GJ4H_2523_MONOMER.
- beta-D-fructofuranose 6-phosphate(2-) <=> alpha-D-glucose 6-phosphate(2-) in the intracellular. alpha-D-Glucose 6-phosphate ketol-isomerase (EC 5.3.1.9), encoded by CLL_A0403 or MetaCyc_GJ4H_401_MONOMER.
- 2 H(+) + alpha-D-glucose 6-phosphate(2-) + Protein histidine <=> D-glucopyranose + Protein N(pi)-phospho-L-histidine in the intracellular. Protein-N(pai)-phosphohistidine:sugar N(pai)-phosphotransferase (EC 2.7.1.69), encoded by CLL_A0331.
- alpha-D-glucose 6-phosphate(2-) <=> alpha-D-glucose 1-phosphate(2-) in the intracellular. alpha-D-Glucose 1-phosphate 1,6-phosphomutase (EC 5.4.2.10, 5.4.2.2, 5.4.2.5, 5.4.2.6, 5.4.2.8), encoded by CLL_A2461 or MetaCyc_GJ4H_340_MONOMER.
- alpha-D-glucose 6-phosphate(2-) <=> beta-D-glucose 6-phosphate(2-) in the intracellular. alpha-D-Glucose 6-phosphate ketol-isomerase (EC 5.1.3.15, 5.3.1.9), encoded by CLL_A0403.
- beta-D-fructofuranose 6-phosphate(2-) <=> beta-D-glucose 6-phosphate(2-) in the intracellular. D-glucose-6-phosphate aldose-ketose-isomerase (EC 5.3.1.9), encoded by CLL_A0403 or MetaCyc_GJ4H_401_MONOMER.
- H(+) + beta-D-glucose 6-phosphate(2-) + ADP <=> beta-D-glucose + ATP in the intracellular. ATP:beta-D-glucose 6-phosphotransferase (EC 2.7.1.1, 2.7.1.2), encoded by CLL_A2056 or CLL_A3397 or MetaCyc_GJ4H_2047_MONOMER or MetaCyc_GJ4H_3385_MONOMER.
- beta-D-glucose + an oligophosphate <=> an oligophosphate + beta-D-glucose 6-phosphate(2-) in the intracellular. Polyphosphate:D-glucose 6-phosphotransferase (EC 2.7.1.63), encoded by CLL_A2056 or CLL_A3397.
- an oligophosphate + alpha-D-glucose <=> an oligophosphate + alpha-D-glucose 6-phosphate(2-) in the intracellular. Polyphosphate:D-glucose 6-phosphotransferase (EC 2.7.1.63), encoded by CLL_A2056 or CLL_A3397.
- H(+) + alpha-D-glucose 6-phosphate(2-) + ADP <=> ATP + alpha-D-glucose in the intracellular. ATP:alpha-D-glucose 6-phosphotransferase (EC 2.7.1.1, 2.7.1.2), encoded by CLL_A2056 or CLL_A3397.
- H2O + alpha-D-glucose 6-phosphate(2-) <=> phosphate + alpha-D-glucose in the intracellular. alpha-D-Glucose 6-phosphate phosphohydrolase (EC 3.1.3.9), encoded by CLL_A2056 or CLL_A3397.
- H(+) + AMP + alpha-D-glucose 6-phosphate(2-) <=> ADP + alpha-D-glucose in the intracellular. ADP:D-glucose 6-phosphotransferase (EC 2.7.1.147), encoded by CLL_A2056 or CLL_A3397.
- beta-D-glucose <=> alpha-D-glucose in the intracellular. D-glucose 1-epimerase (EC 5.1.3.3), no gene assigned.
- H2O + arbutin 6-phosphate <=> hydroquinone + beta-D-glucose 6-phosphate(2-) in the intracellular. Arbutin 6-phosphate glucohydrolase (EC 3.2.1.86), encoded by CLL_A1497 or CLL_A1519 or CLL_A2094 or MetaCyc_GJ4H_2085_MONOMER.
- H2O + salicin-6-phosphate <=> salicyl alcohol + beta-D-glucose 6-phosphate(2-) in the intracellular. Salicin 6-phosphate glucohydrolase (EC 3.2.1.86), encoded by CLL_A1497 or CLL_A1519 or CLL_A2094 or MetaCyc_GJ4H_2085_MONOMER.
- H(+) + AMP + beta-D-glucose 6-phosphate(2-) <=> beta-D-glucose + ADP in the intracellular. ADP:D-glucose 6-phosphotransferase (EC 2.7.1.147), encoded by CLL_A2056 or CLL_A3397.
- H(+) + AMP + D-fructofuranose 1,6-bisphosphate(4-) <=> ADP + beta-D-fructofuranose 6-phosphate(2-) in the intracellular. ADP:D-fructose-6-phosphate 1-phosphotransferase (EC 2.7.1.146), encoded by CLL_A0769 or CLL_A2533 or CLL_A3337.